Fluorobenzoate degradation - Rhodococcus opacus B4
KEGG pathway rop00364
Organism: Rhodococcus opacus B4 (Prokaryotes > Bacteria > Actinomycetota > Rhodococcus)
Projected from a reference pathway through KEGG orthologs, so not all of it need apply to this organism.
Class: Metabolism > Xenobiotics biodegradation and metabolism

Reactions:
2-Bromomaleylacetate => 2-Maleylacetate. 2-Bromomaleylacetate + NADH + H+ <=> 2-Maleylacetate + NAD+ + Bromide (R07781, EC 1.3.1.32). Catalysed by maleylacetate reductase: macA (ROP_42960).
2-Fluorobenzoate => 2-Fluorocyclohexadiene-cis,cis-1,2-diol-1-carboxylate. 2-Fluorobenzoate + NADH + H+ + Oxygen <=> 2-Fluorocyclohexadiene-cis,cis-1,2-diol-1-carboxylate + NAD+ (R08100, EC 1.14.12.10). Catalysed by benzoate/toluate 1,2-dioxygenase subunit alpha: benA (ROP_20980); benzoate/toluate 1,2-dioxygenase subunit beta: benB (ROP_20990); benzoate/toluate 1,2-dioxygenase reductase component: benC (ROP_21000).
2-Fluorobenzoate => 6-Fluorocyclohexadiene-cis,cis-1,2-diol-1-carboxylate. 2-Fluorobenzoate + NADH + H+ + Oxygen <=> 6-Fluorocyclohexadiene-cis,cis-1,2-diol-1-carboxylate + NAD+ (R08101, EC 1.14.12.10). Catalysed by benzoate/toluate 1,2-dioxygenase subunit alpha: benA; benzoate/toluate 1,2-dioxygenase subunit beta: benB; benzoate/toluate 1,2-dioxygenase reductase component: benC.
3-Fluorocatechol => 2-Fluoro-cis,cis-muconate. 3-Fluorocatechol + Oxygen <=> 2-Fluoro-cis,cis-muconate (R08114, EC 1.13.11.1). Catalysed by catechol 1,2-dioxygenase: catA (ROP_20870), catA (ROP_22420).
5-Fluoromuconolactone => 2-Maleylacetate. 5-Fluoromuconolactone + H2O <=> 2-Maleylacetate + Hydrofluoric acid (R08120, EC 3.1.1.45). Catalysed by carboxymethylenebutenolidase: ROP_40040, ROP_19800, ROP_35450, ROP_14570.
4-Fluorocatechol => 3-Fluoro-cis,cis-muconate. 4-Fluorocatechol + Oxygen <=> 3-Fluoro-cis,cis-muconate (R08115, EC 1.13.11.1). Catalysed by catechol 1,2-dioxygenase: catA.
3-Fluoro-cis,cis-muconate <=> 4-Fluoromuconolactone (R08116, EC 5.5.1.1). Catalysed by muconate cycloisomerase: catB (ROP_20860).
4-Fluoromuconolactone => 2-Maleylacetate. 4-Fluoromuconolactone + H2O <=> 2-Maleylacetate + Hydrofluoric acid (R08121, EC 3.1.1.45). Catalysed by carboxymethylenebutenolidase: ROP_40040, ROP_19800, ROP_35450, ROP_14570.
3-Fluorobenzoate => 3-Fluorocyclohexadiene-cis,cis-1,2-diol-1-carboxylate. 3-Fluorobenzoate + NADH + Oxygen + H+ <=> 3-Fluorocyclohexadiene-cis,cis-1,2-diol-1-carboxylate + NAD+ (R08108, EC 1.14.12.10). Catalysed by benzoate/toluate 1,2-dioxygenase subunit alpha: benA; benzoate/toluate 1,2-dioxygenase subunit beta: benB; benzoate/toluate 1,2-dioxygenase reductase component: benC.
3-Fluorocyclohexadiene-cis,cis-1,2-diol-1-carboxylate => 3-Fluorocatechol. 3-Fluorocyclohexadiene-cis,cis-1,2-diol-1-carboxylate + NAD+ <=> 3-Fluorocatechol + NADH + CO2 + H+ (R08111, EC 1.3.1.25). Catalysed by dihydroxycyclohexadiene carboxylate dehydrogenase: benD (ROP_21010).
3-Fluorobenzoate => 5-Fluorocyclohexadiene-cis,cis-1,2-diol-1-carboxylate. 3-Fluorobenzoate + NADH + H+ + Oxygen <=> 5-Fluorocyclohexadiene-cis,cis-1,2-diol-1-carboxylate + NAD+ (R08109, EC 1.14.12.10). Catalysed by benzoate/toluate 1,2-dioxygenase subunit alpha: benA; benzoate/toluate 1,2-dioxygenase subunit beta: benB; benzoate/toluate 1,2-dioxygenase reductase component: benC.
5-Fluorocyclohexadiene-cis,cis-1,2-diol-1-carboxylate => 4-Fluorocatechol. 5-Fluorocyclohexadiene-cis,cis-1,2-diol-1-carboxylate + NAD+ <=> 4-Fluorocatechol + NADH + CO2 + H+ (R08112, EC 1.3.1.25). Catalysed by dihydroxycyclohexadiene carboxylate dehydrogenase: benD.
4-Fluorobenzoate => 4-Fluorocyclohexadiene-cis,cis-1,2-diol-1-carboxylate. 4-Fluorobenzoate + NADH + H+ + Oxygen <=> 4-Fluorocyclohexadiene-cis,cis-1,2-diol-1-carboxylate + NAD+ (R08110, EC 1.14.12.10). Catalysed by benzoate/toluate 1,2-dioxygenase subunit alpha: benA; benzoate/toluate 1,2-dioxygenase subunit beta: benB; benzoate/toluate 1,2-dioxygenase reductase component: benC.
4-Fluorocyclohexadiene-cis,cis-1,2-diol-1-carboxylate => 4-Fluorocatechol. 4-Fluorocyclohexadiene-cis,cis-1,2-diol-1-carboxylate + NAD+ <=> 4-Fluorocatechol + NADH + CO2 + H+ (R08113, EC 1.3.1.25). Catalysed by dihydroxycyclohexadiene carboxylate dehydrogenase: benD.
